Steroid biosynthesis in Saccharomyces cerevisiae S288C
Subsystem of Model Exported from COBRA Toolbox (hongzhonglu/yeast_GEM_multi_omics_analysis), a genome-scale metabolic model of Saccharomyces cerevisiae S288C. It holds 30 reactions and 16 genes.

reaction | equation | compartment | EC | gene rule | PMID
acyl-CoA:sterol acyltransferase (oleoyl-CoA:episterol), ER membrane | oleoyl-CoA + episterol <-> coenzyme A + episteryl oleate | cytoplasm | - | ARE1 | -
acyl-CoA:sterol acyltransferase (oleoyl-CoA:ergosterol), ER membrane | oleoyl-CoA + ergosterol -> coenzyme A + ergosteryl oleate | cytoplasm | - | ARE1 or ARE2 | -
acyl-CoA:sterol acyltransferase (oleoyl-CoA:fecosterol), ER membrane | oleoyl-CoA + fecosterol <-> coenzyme A + fecosteryl oleate | cytoplasm | - | ARE1 | -
acyl-CoA:sterol acyltransferase (oleoyl-CoA:lanosterol), ER membrane | oleoyl-CoA + lanosterol -> coenzyme A + lanosteryl oleate | cytoplasm | - | ARE1 | -
acyl-CoA:sterol acyltransferase (oleoyl-CoA:zymosterol), ER membrane | oleoyl-CoA + zymosterol <-> coenzyme A + zymosteryl oleate | cytoplasm | - | ARE1 | -
acyl-CoA:sterol acyltransferase (palmitoleoyl-CoA:episterol), ER membrane | palmitoleoyl-CoA(4-) + episterol <-> coenzyme A + episteryl palmitoleate | cytoplasm | - | ARE1 | -
acyl-CoA:sterol acyltransferase (palmitoleoyl-CoA:ergosterol), ER membrane | palmitoleoyl-CoA(4-) + ergosterol <-> coenzyme A + ergosteryl palmitoleate | cytoplasm | - | ARE1 or ARE2 | -
acyl-CoA:sterol acyltransferase (palmitoleoyl-CoA:fecosterol), ER membrane | palmitoleoyl-CoA(4-) + fecosterol <-> coenzyme A + fecosteryl palmitoleate | cytoplasm | - | ARE1 | -
acyl-CoA:sterol acyltransferase (palmitoleoyl-CoA:lanosterol), ER membrane | palmitoleoyl-CoA(4-) + lanosterol <-> coenzyme A + lanosteryl palmitoleate | cytoplasm | - | ARE1 | -
acyl-CoA:sterol acyltransferase (palmitoleoyl-CoA:zymosterol), ER membrane | palmitoleoyl-CoA(4-) + zymosterol <-> coenzyme A + zymosteryl palmitoleate | cytoplasm | - | ARE1 | -
C-8 sterol isomerase | fecosterol -> episterol | cytoplasm | - | ERG2 | -
C-5 sterol desaturase | episterol + H+ + NADPH + oxygen -> ergosta-5,7,24(28)-trien-3beta-ol + 2 H2O + NADP(+) | cytoplasm | - | ERG3 | -
C-3 sterol dehydrogenase | NADP(+) + zymosterol intermediate 1c -> carbon dioxide + NADPH + zymosterol intermediate 2 | cytoplasm | - | ERG26 | -
C-3 sterol keto reductase (zymosterol) | H+ + NADPH + zymosterol intermediate 2 -> NADP(+) + zymosterol | cytoplasm | - | ERG27 | -
cholestenol delta-isomerase, lumped reaction | oxygen + S-adenosyl-L-methionine + zymosterol -> ergosta-5,7,22,24(28)-tetraen-3beta-ol + H+ + 2 H2O + S-adenosyl-L-homocysteine | cytoplasm | - | - | -
C-s24 sterol reductase | ergosta-5,7,22,24(28)-tetraen-3beta-ol + H+ + NADPH -> ergosterol + NADP(+) | cytoplasm | - | ERG4 | -
lanosterol synthase | (S)-2,3-epoxysqualene -> lanosterol | cytoplasm | - | ERG7 | -
cytochrome P450 lanosterol 14-alpha-demethylase (NADP) | 2 H+ + lanosterol + 3 NADPH + 3 oxygen -> 4,4-dimethyl-5alpha-cholesta-8,14,24-trien-3beta-ol + formate + 4 H2O + 3 NADP(+) | cytoplasm | - | ERG11 and NCP1 | -
C-14 sterol reductase | 4,4-dimethyl-5alpha-cholesta-8,14,24-trien-3beta-ol + H+ + NADPH -> 14-demethyllanosterol + NADP(+) | cytoplasm | - | ERG24 | -
C-4 sterol methyl oxidase (4,4-dimethylzymosterol) | 14-demethyllanosterol + 5 H+ + 3 oxygen + 6 Ferrocytochrome b5 -> 4beta-methylzymosterol-4alpha-carboxylic acid + 4 H2O + 6 Ferricytochrome b5 | cytoplasm | - | ERG25 | -
C-3 sterol dehydrogenase (4-methylzymosterol) | 4beta-methylzymosterol-4alpha-carboxylic acid + NAD -> 3-dehydro-4-methylzymosterol + carbon dioxide + NADH | cytoplasm | - | ERG26 | -
C-3 sterol keto reductase (4-methylzymosterol) | 3-dehydro-4-methylzymosterol + H+ + NADPH -> 4alpha-methylzymosterol + NADP(+) | cytoplasm | - | ERG27 | -
C-4 methyl sterol oxidase | 4alpha-methylzymosterol + H+ + NADPH + oxygen -> H2O + NADP(+) + zymosterol intermediate 1a | cytoplasm | - | ERG25 | -
C-4 methyl sterol oxidase | H+ + NADPH + oxygen + zymosterol intermediate 1a -> 2 H2O + NADP(+) + zymosterol intermediate 1b | cytoplasm | - | ERG25 | -
C-4 methyl sterol oxidase | NADPH + oxygen + zymosterol intermediate 1b -> H2O + NADP(+) + zymosterol intermediate 1c | cytoplasm | - | ERG25 | -
squalene epoxidase (NAD) | H+ + NADH + oxygen + squalene -> (S)-2,3-epoxysqualene + H2O + NAD | cytoplasm | - | ERG1 | -
squalene epoxidase (NADP) | H+ + NADPH + oxygen + squalene -> (S)-2,3-epoxysqualene + H2O + NADP(+) | cytoplasm | - | ERG1 | -
squalene synthase | 2 farnesyl diphosphate + H+ + NADPH -> 2 diphosphate + NADP(+) + squalene | cytoplasm | - | ERG9 | -
ergosteryl ester hydrolase (16:1), lipid particle | ergosteryl palmitoleate + H2O -> ergosterol + H+ + palmitoleate | cytoplasm | - | TGL1 or YEH1 | -
ergosteryl ester hydrolase (18:1), lipid particle | H2O + ergosteryl oleate -> ergosterol + H+ + oleate | cytoplasm | - | TGL1 or YEH1 | -